colupulone and cohumulone biosynthesis in an organism or community that the file does not name
Subsystem of Oscillatoria-nigro-viridis (paromita98/RECONSTRUCTION-OF-GENOME-SCALE-METABOLIC-MODEL), a genome-scale metabolic model of an organism or community that the file does not name. It holds 3 reactions and 1 gene.

reaction | equation | compartment | EC | gene rule | PMID
rxn00175_c0: Acetate:CoA ligase (AMP-forming) | ATP + CoA + Acetate -> PPi + H+ + AMP + Acetyl-CoA | cytosol | 6.2.1.1 | NC_019729_1_1915215_1913272 | -
rxn00226_c0: ATP:acetate adenylyltransferase | ATP + Acetate -> PPi + Acetyl adenylate | cytosol | 6.2.1.1 | NC_019729_1_1915215_1913272 | -
rxn00176_c0: acetyl adenylate:CoA acetyltransferase | CoA + Acetyl adenylate -> H+ + AMP + Acetyl-CoA | cytosol | 6.2.1.1 | NC_019729_1_1915215_1913272 | -